AGORA2 Bacillus thuringiensis serovar tochigiensis BGSC 4Y1: genome-scale metabolic model of Bacillus thuringiensis serovar tochigiensis BGSC 4Y1 (version 2.01)
AGORA2 reconstructs the metabolism of human-associated microbes: drafts from KBase/ModelSEED refined with the DEMETER pipeline (Heinken et al. 2023, PMID 36658342).

The model has 1497 reactions, 1258 metabolites and 1087 genes. Metabolites by compartment: cytosol 1088, extracellular space 170.

Subsystems (reactions, genes):
- Glycerophospholipid metabolism: 190, 37
- Transport, extracellular: 184, 191
- Exchange/demand reaction: 183, 126
- Fatty acid synthesis: 119, 23
- Cell wall biosynthesis: 81, 43
- Nucleotide interconversion: 58, 39
- Valine, leucine, and isoleucine metabolism: 40, 39
- Arginine and proline metabolism: 35, 42
- Glycolysis/gluconeogenesis: 32, 35
- Methionine and cysteine metabolism: 27, 29
- Citric acid cycle: 26, 18
- Pyrimidine synthesis: 23, 21
- Reactions with no subsystem: 23, 54
- Folate metabolism: 21, 17
- Pentose phosphate pathway: 21, 24
- Ubiquinone and other terpenoid-quinone biosynthesis: 20, 9
- Starch and sucrose metabolism: 20, 7
- Glycine, serine, alanine, and threonine metabolism: 20, 28
- Peptide metabolism: 18, 6
- Pyruvate metabolism: 17, 27
- NAD metabolism: 15, 15
- Histidine metabolism: 15, 18
- Tryptophan metabolism: 14, 18
- Terpenoid backbone biosynthesis: 14, 10
- Butanoate metabolism: 12, 18
- Pyrimidine catabolism: 12, 9
- Glyoxylate and dicarboxylate metabolism: 11, 14
- Aminosugar metabolism: 11, 14
- Purine synthesis: 11, 12
- Thiamine metabolism: 11, 12
- Vitamin B2 metabolism: 11, 14
- Phenylalanine metabolism: 11, 13
- Vitamin B12 metabolism: 10, 3
- CoA synthesis: 10, 13
- Alanine and aspartate metabolism: 10, 17
- Heme synthesis: 10, 13
- Purine catabolism: 9, 16
- Propanoate metabolism: 9, 15
- Glutamate metabolism: 9, 13
- Fatty acid oxidation: 9, 10
- Inositol phosphate metabolism: 8, 5
- Drug metabolism: 8, 10
- Vitamin B6 metabolism: 7, 6
- Lysine metabolism: 7, 6
- Urea cycle: 7, 8
- Tyrosine metabolism: 6, 10
- Biotin metabolism: 5, 7
- Unassigned: 5, 7
- Beta-alanine metabolism: 4, 3
- Nucleotide salvage pathway: 4, 5
- Tetrahydrobiopterin metabolism: 4, 4
- Cholesterol metabolism: 4, 4
- Fructose and mannose metabolism: 4, 5
- Galactose metabolism: 4, 12
- Sulfur metabolism: 4, 7
- ROS detoxification: 3, 16
- Aminobenzoate degradation: 2, 3
- Pentose and glucuronate interconversions: 2, 4
- Glutathione metabolism: 2, 6
- Nucleotide sugar metabolism: 2, 2
- tRNA Charging: 2, 2
- Lipopolysaccharide biosynthesis: 2, 3
- Ascorbate and aldarate metabolism: 2, 1
- Biosynthesis of siderophore group nonribosomal peptides: 2, 6
- Nitrogen metabolism: 2, 1
- Naphthalene degradation: 2, 3
- Benzoate degradation: 1, 3
- Carbon fixation pathways in prokaryotes: 1, 1
- Phosphonate and phosphinate metabolism: 1, 1
- Miscellaneous: 1, 2
- Squalene and cholesterol synthesis: 1, 1
- Aminophosphonate metabolism: 1, 1
- Oxidative phosphorylation: 1, 1
- Lipoate metabolism: 1, 1
- Methane metabolism: 1, 1
- Plant polysaccharide degradation: 1, 1
- Others: 1, 1